One subsystem of Lactobacillus plantarum strain dm (Tjmoutinho/Lactobacillus), a genome-scale metabolic model of Lactiplantibacillus plantarum: 7 reactions and 8 genes.
The model file names no subsystems; reactions are grouped by the subsystem or pathway that their identifiers have in BiGG, VMH, KEGG or MetaCyc, so a group may be only a fragment of its pathway.

1. L-Tyrosine:2-oxoglutarate aminotransferase, EC 2.6.1.1, 2.6.1.5, 2.6.1.57
   2-Oxoglutarate + L-Tyrosine <-> L-Glutamate + p-hydroxyphenylpyruvate  (cytosol)
   Genes: (1590_._552_._peg_._1512 or 1590_._552_._peg_._200 or 1590_._552_._peg_._293 or 1590_._552_._peg_._295 or 1590_._552_._peg_._3135 or 1590_._552_._peg_._3136 or 1590_._552_._peg_._571) or 1590_._552_._peg_._3242

2. S-adenosyl-L-methionine:3-(all-trans-octaprenyl)benzene-1,2-diol 2-O-methyltransferase, EC 2.1.1.222
   S-Adenosyl-L-methionine + 2-Octaprenyl-6-hydroxyphenol -> S-Adenosyl-homocysteine + H+ + 2-Octaprenyl-6-methoxyphenol  (cytosol)

3. all-trans-octaprenyl-diphosphate:4-hydroxybenzoate 3-octaprenyltransferase, EC 2.5.1.-, 2.5.1.39
   4-Hydroxybenzoate + Farnesylfarnesylgeraniol -> PPi + H+ + 3-Octaprenyl-4-hydroxybenzoate  (cytosol)

4. 3-octaprenyl-4-hydroxybenzoate carboxy-lyase, EC 4.1.1.-
   H+ + 3-Octaprenyl-4-hydroxybenzoate -> CO2 + 2-Octaprenylphenol  (cytosol)

5. rxn03397_c, EC 2.1.1.201
   S-Adenosyl-L-methionine + 2-Octaprenyl-6-methoxy-1,4-benzoquinone -> S-Adenosyl-homocysteine + H+ + 2-Octaprenyl-3-methyl-6-methoxy-1,4-benzoquinone  (cytosol)

6. 2-Octaprenyl-3-methyl-6-methoxy-1,4-benzoquinone ,NADPH2:oxygen oxidoreductase, EC 1.14.13.-
   NADPH + O2 + H+ + 2-Octaprenyl-3-methyl-6-methoxy-1,4-benzoquinone -> H2O + NADP + 2-Octaprenyl-3-methyl-5-hydroxy-6-methoxy-1,4-benzoquinone  (cytosol)

7. 3-demethylubiquinone-9 3-o-methyltransferase, EC 2.1.1.64
   S-Adenosyl-L-methionine + 2-Octaprenyl-3-methyl-5-hydroxy-6-methoxy-1,4-benzoquinone -> S-Adenosyl-homocysteine + H+ + Ubiquinone-8  (cytosol)

Genes: 1590_._552_._peg_._1512, 1590_._552_._peg_._200, 1590_._552_._peg_._293, 1590_._552_._peg_._295, 1590_._552_._peg_._3135, 1590_._552_._peg_._3136, 1590_._552_._peg_._571, 1590_._552_._peg_._3242

Subsystem: Ubiquinone and other terpenoid-quinone biosynthesis